Flavonoid, isoflavonoid, and polyphenol metabolism in Salmonella enterica subsp enterica serovar Newport str CVM 21550
Subsystem of AGORA2 Salmonella enterica subsp enterica serovar Newport str CVM 21550, a genome-scale metabolic model of Salmonella enterica subsp enterica serovar Newport str CVM 21550, version 2.01. It holds 24 reactions and 21 genes.

reaction | equation | compartment | EC | gene rule | PMID
S-Adenosyl-L-methionine:zymosterol C-methyltransferase | S-Adenosyl-L-methionine + zymosterol <=> S-Adenosyl-L-homocysteine + Fecosterol + H+ | cytosol | - | WP_000816247.1 or SEEN550_RS03985 | -
S-Adenosyl-L-methionine: Cycloartenol Methyltransferase | S-Adenosyl-L-methionine + Cycloartenol <=> 24-Methylenecycloartanol + S-Adenosyl-L-homocysteine + H+ | cytosol | - | SEEN550_RS03985 or WP_000816247.1 | -
S-Adenosyl-L-methionine:cytochrome-c-L-lysine N6-methyltransferase | Protein N6,N6-dimethyl-L-lysine + S-Adenosyl-L-methionine <=> Protein N6,N6,N6-trimethyl-L-lysine + S-Adenosyl-L-homocysteine | cytosol | - | SEEN550_RS07645 | -
S-Adenosyl-L-methionine:calmodulin-L-lysine N6-methyltransferase | S-Adenosyl-L-methionine + Calmodulin L-lysine <=> S-Adenosyl-L-homocysteine + Calmodulin N6-methyl-L-lysine + H+ | cytosol | - | SEEN550_RS07645 | -
S-adenosyl-L-methionine:16-methoxy-2,3-dihydro-3-hydroxytabersonine N-methyltransferase | 16-Methoxy-2,3-dihydro-3-hydroxytabersonine + S-Adenosyl-L-methionine <=> S-Adenosyl-L-homocysteine + Deacetoxyvindoline + H+ | cytosol | - | SEEN550_RS19080 or WP_000805487.1 | -
S-Adenosyl-L-methionine:5,7,4-trihydroxyflavone 4-O-methyltransferase | S-Adenosyl-L-methionine + Apigenin <=> Acacetin + S-Adenosyl-L-homocysteine + H+ | cytosol | - | WP_000098878.1 or SEEN550_RS12285 | -
Deoxylimonate A-ring-lactonohydrolase | Deoxylimonate + H2O <=> Deoxylimononic acid D-ring-lactone + H+ | cytosol | - | WP_000487685.1 | -
hydroxycinnamoyl-CoA:anthocyanidin 3,5-diglucoside 5-O-glucoside-6-O-hydroxycinnamoyltransferase | Caffeoyl-CoA + Pelargonidin 3,5-di-beta-D-glucoside <=> CoA + H+ + Pelargonidin 3-glucoside 5-caffeoylglucoside | cytosol | - | SEEN550_RS24075 | -
hydroxycinnamoyl-CoA:anthocyanidin 3,5-diglucoside 5-O-glucoside-6-O-hydroxycinnamoyltransferase | Caffeoyl-CoA + Delphinidin 3,5-diglucoside <=> CoA + Delphinidin 3-glucoside 5-caffoyl-glucoside + H+ | cytosol | - | SEEN550_RS24075 | -
hydroxycinnamoyl-CoA:anthocyanidin 3,5-diglucoside 5-O-glucoside-6-O-hydroxycinnamoyltransferase | 4-coumaroyl-CoA(4-) + Pelargonidin 3,5-di-beta-D-glucoside <=> Pelargonidin 3-O-beta-D-glucoside 5-O-(6-coumaroyl-beta-D-glucoside) + CoA | cytosol | - | SEEN550_RS24075 | -
hydroxycinnamoyl-CoA:anthocyanidin 3,5-diglucoside 5-O-glucoside-6-O-hydroxycinnamoyltransferase | 4-coumaroyl-CoA(4-) + Delphinidin 3,5-diglucoside <=> Delphinidin 3-O-beta-D-glucoside 5-O-(6-coumaroyl-beta-D-glucoside) + CoA | cytosol | - | SEEN550_RS24075 | -
hydroxycinnamoyl-CoA:anthocyanidin 3,5-diglucoside 5-O-glucoside-6-O-hydroxycinnamoyltransferase | Caffeoyl-CoA + Cyanin <=> Cyanidin 3-glucoside 5-caffeoylglucoside + CoA + H+ | cytosol | - | SEEN550_RS24075 | -
hydroxycinnamoyl-CoA:anthocyanidin 3,5-diglucoside 5-O-glucoside-6-O-hydroxycinnamoyltransferase | 4-coumaroyl-CoA(4-) + Cyanin <=> Cyanidin 3-O-beta-D-glucoside 5-O-(6-coumaroyl-beta-D-glucoside) + CoA | cytosol | - | SEEN550_RS24075 | -
Kievitone-hydrate hydro-lyase | Kievitone hydrate <=> H2O + Kievitone | cytosol | - | SEEN550_RS10740 | -
4-Methylumbelliferyl-acetate acylhydrolase | 4-Methylumbelliferyl acetate + H2O <=> Acetate + H+ + Hymecromone | cytosol | - | WP_000801778.1 or SEEN550_RS17400 | -
Malonyl-CoA:anthranilate N-malonyltransferase | anthranilate + Malonyl-CoA <=> CoA + N-Malonylanthranilate | cytosol | - | WP_001186670.1 or SEEN550_RS18915 | -
(R)-mandelate:NAD+ 2-oxidoreductase | NAD+ + (R)-Mandelate <=> Benzoylformate + H+ + NADH | cytosol | - | SEEN550_RS25745 or WP_000799940.1 or WP_001289141.1 | -
RCH2NH2:oxygen oxidoreductase(deaminating)(flavin-containing) | H2O + H+ + O2 + RCH2NH2 => Aldehyde + Hydrogen peroxide + Ammonium | cytosol | - | WP_001094307.1 | -
(R)-(+)-Citronellal:NAD+ Oxidoreductase | H2O + NAD+ + (R)-(+)-Citronellal <=> Citronellate + 2 H+ + NADH | cytosol | - | WP_001289141.1 or WP_000799940.1 or SEEN550_RS25745 | -
(S)-(-)-Citronellal:NAD+ Oxidoreductase | H2O + NAD+ + (S)-3,7-Dimethyloct-6-enal <=> Citronellate + 2 H+ + NADH | cytosol | - | WP_001289141.1 or SEEN550_RS25745 or WP_000799940.1 | -
(S)-Tetrahydroberberine:oxigen oxidoreductase | H+ + 2 O2 + (S)-Tetrahydroberberine => Berberine + 2 Hydrogen peroxide | cytosol | - | WP_000291723.1 | -
(S)-Tetrahydrocolumbamine:oxigen oxidoreductase | H+ + Isocorypalmine + 2 O2 => Columbamine + 2 Hydrogen peroxide | cytosol | - | WP_000291723.1 | -
violaxanthin-neoxanthin isomerase (epoxide-opening) | Violaxanthin <=> Neoxanthin | cytosol | - | SEEN550_RS15940 or SEEN550_RS20140 | -
violaxanthin-neoxanthin isomerase (epoxide-opening) | 9-cis-Neoxanthin <=> 9-cis-Violaxanthin | cytosol | - | SEEN550_RS15940 or SEEN550_RS20140 | -

Genes: WP_000816247.1, SEEN550_RS03985, SEEN550_RS07645, WP_000487685.1, SEEN550_RS24075, SEEN550_RS10740, WP_000801778.1, SEEN550_RS17400, WP_001186670.1, SEEN550_RS18915, SEEN550_RS19080, WP_000805487.1, SEEN550_RS25745, WP_000799940.1, WP_001289141.1, WP_001094307.1, WP_000098878.1, SEEN550_RS12285, WP_000291723.1, SEEN550_RS15940, SEEN550_RS20140